SRR9220161.asm1 (Gibbons-Lab/2021_microbiome_course_data): genome-scale metabolic model of an organism or community that the file does not name
File SRR9220161.asm1.xml.gz in the GitHub repository Gibbons-Lab/2021_microbiome_course_data.
Description: This model was built with CarveMe version 1.5.1

The model has 4031 reactions, 2241 metabolites and 1603 genes. Metabolites by compartment: cytosol 1296, periplasm 479, extracellular space 466.
The model file names no subsystems; reactions are grouped by the subsystem or pathway that their identifiers have in BiGG, VMH, KEGG or MetaCyc, so a group may be only a fragment of its pathway.

Subsystems (reactions, genes):
- Exchange and demand reactions: 461, 0
- Transport, Inner Membrane: 409, 332
- Transport, Outer Membrane Porin: 286, 12
- Transport: 228, 260
- Alternate Carbon Metabolism: 211, 244
- Cofactor and Prosthetic Group Biosynthesis: 164, 187
- Glycerophospholipid metabolism: 162, 29
- Nucleotide Salvage Pathway: 151, 119
- Fatty Acid Metabolism: 141, 16
- Inorganic Ion Transport and Metabolism: 110, 117
- Transport, Outer Membrane: 94, 27
- PHAs Metabolism: 73, 3
- Transport, extracellular: 66, 78
- Oxidative Phosphorylation: 60, 118
- Arginine and proline metabolism: 58, 53
- Reactions with no subsystem: 57, 49
- Membrane Lipid Metabolism: 57, 23
- Cell Envelope Biosynthesis: 53, 40
- Nucleotide Metabolism: 48, 19
- Amino Acid Metabolism: 44, 20
- Murein Recycling: 38, 47
- Glycolysis / Gluconeogenesis: 32, 63
- Purine and Pyrimidine Biosynthesis: 31, 35
- Methionine Metabolism: 30, 30
- Nitrogen metabolism: 27, 32
- Tyrosine, Tryptophan, and Phenylalanine Metabolism: 27, 39
- Valine, leucine, and isoleucine metabolism: 23, 32
- Transport, ABC system: 23, 28
- Cofactor and Prosthetic Group Metabolism: 22, 28
- Amino acids and related molecules: 21, 20
- Alternate Carbon and Nitrogen source, Amines and Polyamines Metabolism: 21, 14
- Cysteine Metabolism: 20, 40
- Pyruvate metabolism: 20, 46
- Citric Acid Cycle: 19, 40
- Transport, solvent extrusion: 19, 10
- Threonine and Lysine Metabolism: 18, 31
- Glycine and Serine Metabolism: 17, 30
- Folate Metabolism: 17, 21
- Carbohydrates and related molecules: 17, 14
- Butanoate metabolism: 16, 21
- Murein Biosynthesis: 16, 20
- Histidine metabolism: 15, 14
- Pentose phosphate pathway: 15, 27
- Alternate Carbon and Nitrogen source, Dipeptide Metabolism: 14, 2
- Starch and sucrose metabolism: 14, 14
- ATP-driven transport: 13, 17
- Valine, leucine and isoleucine degradation: 12, 17
- Energy Production and Conversion: 11, 9
- Purine metabolism: 11, 9
- Alanine and Aspartate Metabolism: 11, 21
- Lysine metabolism: 11, 11
- Iron uptake and metabolism: 11, 10
- Xenobiotic tolerance: 11, 4
- Carbohydrate Metabolism: 10, 8
- Alternate Carbon and Nitrogen source, D Amino acids Metabolism: 9, 2
- 4 hydroxyphenylacetate catabolism: 9, 6
- Aromatic Compounds Degradation, Toluene Pathway: 9, 1
- Fructose and mannose metabolism: 9, 15
- Lipids: 9, 12
- Phenylalanine, tyrosine and tryptophan biosynthesis: 9, 11
- Glutamate metabolism: 9, 20
- Central Metabolism: 8, 12
- Methylglyoxal Metabolism: 8, 16
- Fatty Acid Degradation: 8, 11
- Vitamins and Cofactor Biosynthesis: 8, 6
- Lipid Metabolism: 8, 7
- Aromatic Compound degradation: 8, 7
- Secondary transporters: 8, 10
- Pyrimidine metabolism: 8, 7
- Phosphate and sulfur: 8, 3
- Anaplerotic Reactions: 8, 11
- Metabolite Repair: 8, 2
- Alternate Carbon, Levulinate Metabolism: 7, 2
- Nucleotides: 7, 7
- Glycine, serine and threonine metabolism: 7, 15
- Energy Metabolism: 7, 15
- Fatty acid activation: 7, 6
- Glyoxylate Metabolism: 6, 12
- Aromatic Compounds Degradation, Nicotinic acid pathway: 6, 2
- Lysine biosynthesis: 6, 4
- Propanoate metabolism: 6, 4
- Heavy Metal Tolerance: 6, 3
- Terpenoid backbone biosynthesis: 6, 4
- NAD Metabolism: 6, 7
- Polyprenyl Metabolism: 6, 4
- Aromatic Acid Breakdown: 5, 9
- Nucleotides and nucleic acids: 5, 5
- Transport of unknown mechanism: 5, 1
- Redox Metabolism: 5, 9
- Sulfur metabolism: 5, 5
- PEP-dependent transporter: 5, 15
- Membrane bioenergetics: 5, 17
- Glyoxylate and dicarboxylate metabolism: 5, 11
- Folate biosynthesis: 5, 5
- Tyrosine metabolism: 5, 3
- Selenoamino acid metabolism: 4, 6
- TCA cycle: 4, 7
- Galactose metabolism: 4, 3
- Sterol Biosynthesis: 4, 1
- Fatty acid synthesis: 4, 7
- Xylan Metabolism: 4, 1
- Glycolysis: 3, 3
- Aromatic Compounds Degradation, B Ketoadipate pathway: 3, 5
- Riboflavin metabolism: 3, 7
- Phosphonate and phosphinate metabolism: 3, 1
- Thiamine metabolism: 3, 2
- Purine metabolism (De novo): 3, 4
- Glycerolipid metabolism: 3, 10
- Tryptophan metabolism: 3, 7
- Vitamin B12 and protoheme metabolism: 3, 2
- Other Amino Acid Metabolism: 3, 3
- Nicotinate and nicotinamide metabolism: 3, 2
- Cell Envelope Biosynthesis, Cellulose Metabolism: 3, 5
- Lysine degradation: 3, 4
- One carbon pool by folate: 3, 5
- Oxidoreduction of electron transfer metabolites: 3, 5
- Alternate Carbon source: 3, 4
- Glutathione metabolism: 3, 4
- Respiratory chain: 3, 11
- Inorganic polyphosphates metabolism: 3, 2
- Channel-type facilitator: 3, 10
- Cell Wall/Membrane/Envelope Metabolism: 3, 3
- Inositol phosphate metabolism: 3, 3
- Phenylalanine metabolism: 3, 3
- Pantothenate and CoA biosynthesis: 2, 2
- Ubiquinone and other terpenoid-quinone biosynthesis: 2, 2
- penicillin breakdown: 2, 4
- Coenzymes and prosthetic groups: 2, 2
- Stickland Reaction: 2, 2
- beta-Alanine metabolism: 2, 2
- Alternate Carbon and Nitrogen source, Ectoine Metabolism: 2, 2
- ROS Detoxification: 2, 4
- Glycerolipid Synthesis: 2, 2
- Sulfite metabolism: 2, 4
- Aromatic Compounds Degradation, Phenylacetyl CoA Catabolom: 2, 1
- Putative Transporters: 2, 2
- Glucan Metabolism: 2, 1
- Mannitol Metabolism: 2, 1
- Nitrite metabolism: 2, 2
- Biomass and maintenance functions: 2, 2
- Gluconeogenesis: 2, 4
- Aminosugar metabolism: 2, 4
- Alternate Carbon: 1, 1
- Alanine, aspartate and glutamate metabolism: 1, 2
- Benzoate degradation: 1, 2
- Urea cycle and metabolism of amino groups: 1, 1
- Cofactor and Prosthetic Group Biosynthesis, Thiamine Metabolism: 1, 0
- PHB byosynthesis: 1, 1
- Aminosugars metabolism: 1, 1
- Amino acid metabolism: Valine, Leucine and Isoleucine biosynthesis: 1, 3
- Alternate Carbon, Butanediol Metabolism: 1, 2
- Vitamins & Cofactor Biosynthesis: 1, 0
- IMP Biosynthesis: 1, 2
- Ubiquinone Biosynthesis: 1, 1
- Cofactor and Prosthetic Group Biosynthesis, Pantothenate and CoA Biosynthesis: 1, 1
- Urea cycle/amino group metabolism: 1, 1
- ARG transport: 1, 1
- Other function: 1, 1
- Carbon metabolism: 1, 2
- UTP/CTP de novo Synthesis: 1, 1
- Alternate Carbon, Ascorbate and Aldarate Metabolism: 1, 1
- Pyrimidine catabolism: 1, 2
- Methionine Salvage: 1, 0
- Methane metabolism: 1, 11
- Photosynthesis: 1, 2
- Cholesterol metabolism: 1, 3
- Calvin cycle/Pentose phosphate pathway: 1, 1
- Hydrogen production: 1, 2
- Phenylacetyl-CoA pathway: 1, 1
- Teichoic acid biosynthesis: 1, 1
- Citrate cycle (TCA cycle): 1, 1
- Fatty acid elongation: 1, 8
- Laminarine Metabolism: 1, 1
- Membrane Metabolism: 1, 5
- Cofactor and Prosthetic Group Biosynthesis, Terpenoid backbone biosynthesis: 1, 1
- 1 2 Propanediol Catabolism: 1, 3
- Inositol Metabolism: 1, 2
- Cofactor biosynthesis: Folate biosynthesis: 1, 1
- Other: 1, 0
- NO3 transport: 1, 2
- Porphyrin and chlorophyll metabolism: 1, 1
- Pyruvate metabolism/TCA Reactions: 1, 1
- Glyoxylate Biosynthesis: 1, 0
- Aromatic Compounds Degradation, Homogentisate pathway: 1, 0
- Phosphonate and phosphate metabolism: 1, 2
- CoA Biosynthesis: 1, 1
- Translation: 1, 2
- Vitamin B6 metabolism: 1, 2
- Raffinose Metabolism: 1, 0
- siderophore biosynthesis: 1, 1
- superoxide radicals degradation: 1, 1
- FUM transport: 1, 1
- Sulfur Cysteine and methionine metabolism: 1, 1
- UREA CYCLE: 1, 1

Biomass reaction Biomass reaction: 0.000223 10-Formyltetrahydrofolate + 0.513689 L-Alanine + 0.000223 S-Adenosyl-L-methionine + 0.295792 L-Arginine + 0.241055 L-Asparagine + 0.241055 L-Aspartate + 54.1248 ATP + 0.005205 Calcium + 0.005205 Chloride + 0.000576 Coenzyme A + 0.0001 Co2+ + 0.133508 CTP + 0.000709 Copper + 0.09158 L-Cysteine + 0.026166 DATP + 0.027017 DCTP + 0.027017 DGTP + 0.026166 DTTP + 0.000223 Flavin adenine dinucleotide oxidized + 0.006715 Fe2+ + 0.007808 Iron (Fe3+) + 0.26316 L-Glutamine + 0.26316 L-Glutamate + 0.612638 Glycine + 0.215096 GTP + 48.6015 H2O + 0.094738 L-Histidine + 0.290529 L-Isoleucine + 0.195193 Potassium + 0.450531 L-Leucine + 0.343161 L-Lysine + 0.153686 L-Methionine + 0.008675 Magnesium + 0.000223 5,10-Methylenetetrahydrofolate + 0.000691 Manganese + 0.0001 Menaquinol 8 + 0.001831 Nicotinamide adenine dinucleotide + 0.000447 Nicotinamide adenine dinucleotide phosphate + 0.185265 L-Phenylalanine + 0.221055 L-Proline + 0.000223 Pyridoxal 5'-phosphate + 0.000223 Riboflavin C17H20N4O6 + 0.215792 L-Serine + 0.004338 Sulfate + 0.000223 5,6,7,8-Tetrahydrofolate + 0.000223 Thiamine diphosphate + 0.253687 L-Threonine + 0.056843 L-Tryptophan + 0.137896 L-Tyrosine + 0.1 Undecaprenyl-diphospho-N-acetylmuramoyl-(N-acetylglucosamine)-L-ala-D-glu-meso-2,6-diaminopimeloyl-D-ala-D-ala + 0.144104 UTP + 0.423162 L-Valine + 0.000341 Zinc => 53.95 ADP + 53.95 H+ + 53.9457 Phosphate + 0.773903 Diphosphate